Shigella_flexneri_2a_str._2457T_SEED_model (yw595/SEED): Pterin biosynthesis
Organism: Shigella flexneri 2a str. 2457T
6 reactions and 2 genes.

1. GTP 7,8-8,9-dihydrolase (rxn00302), EC 3.5.4.16
   H2O + GTP => Formamidopyrimidine nucleoside triphosphate  (cytosol)
   Genes: peg.2025

2. Formamidopyrimidine nucleoside triphosphate 7,8-8,9-dihydrolase (rxn03419), EC 3.5.4.16
   H2O + Formamidopyrimidine nucleoside triphosphate <=> Formate + H+ + 2,5-Diaminopyrimidine nucleoside triphosphate  (cytosol)
   Genes: peg.2025

3. GTP 7,8-8,9-dihydrolase (rxn03421), EC 3.5.4.16
   2,5-Diaminopyrimidine nucleoside triphosphate <=> 2,5-Diamino-6-(5'-triphosphoryl-3',4'-trihydroxy-2'-oxopentyl)- amino-4-oxopyrimidine  (cytosol)
   Genes: peg.2025

4. 2-Amino-4-hydroxy-6-(erythro-1,2,3-trihydroxypropyl) (rxn03174), EC 3.5.4.16
   2,5-Diamino-6-(5'-triphosphoryl-3',4'-trihydroxy-2'-oxopentyl)- amino-4-oxopyrimidine => H2O + 7,8-Dihydroneopterin 3'-triphosphate  (cytosol)
   Genes: peg.2025

5. NADH:6,7-dihydropteridine oxidoreductase (rxn01313), EC 1.5.1.34
   NADH + H+ + Dihydrobiopterin <=> NAD + Tetrahydrobiopterin  (cytosol)
   Genes: peg.461

6. NADPH:6,7-dihydropteridine oxidoreductase (rxn01314), EC 1.5.1.34
   NADPH + H+ + Dihydrobiopterin <=> NADP + Tetrahydrobiopterin  (cytosol)
   Genes: peg.461

Genes: peg.2025, peg.461